Oxidative Phosphorylation in an organism or community that the file does not name
Subsystem of BC03_78 (blhansen/GEM_method_review), a genome-scale metabolic model of an organism or community that the file does not name. It holds 5 reactions and 80 genes.
The model file names no subsystems; reactions are grouped by the subsystem or pathway that their identifiers have in BiGG, VMH, KEGG or MetaCyc, so a group may be only a fragment of its pathway.

1. inorganic diphosphatase (PPAm), EC 3.6.1.1
   water + diphosphate(3-) → proton + 2 hydrogenphosphate  (mitochondrion)
   Genes: HGNC:28883

2. Complex II reaction for respiratory chain (FADH2ETC)
   FADH2(2-) + coenzyme Q10 → FAD + ubiquinol-10  (mitochondrion)
   Genes: (HGNC:3481 and HGNC:3482 and HGNC:3483) or (HGNC:3481 and HGNC:3482)

3. ubiquinol-6 cytochrome c reductase, Complex III (CYOR_u10m)
   2 ferricytochrome c [mitochondrion] + 2 proton [mitochondrion] + ubiquinol-10 [mitochondrion] → 2 ferrocytochrome c [mitochondrion] + 4 proton [mitochondrial intermembrane space] + coenzyme Q10 [mitochondrion]
   Genes: HGNC:12582 and HGNC:12585 and HGNC:12586 and HGNC:12587 and HGNC:12590 and HGNC:2579 and HGNC:29594 and HGNC:30862 and HGNC:30863 and HGNC:7427

4. cytochrome c oxidase, mitochondrial Complex IV (CYOOm3)
   4 ferrocytochrome c [mitochondrion] + 8 proton [mitochondrion] + dioxygen [mitochondrion] → 4 ferricytochrome c [mitochondrion] + 2 water [mitochondrion] + 4 proton [mitochondrial intermembrane space]
   Genes: HGNC:16232 and HGNC:2265 and HGNC:2267 and HGNC:2269 and HGNC:2277 and HGNC:2279 and HGNC:2280 and HGNC:2285 and HGNC:2287 and HGNC:2288 and HGNC:2289 and HGNC:2291 and HGNC:2292 and HGNC:2294 and HGNC:24380 and HGNC:24381 and HGNC:24382 and HGNC:7419 and HGNC:7421 and HGNC:7422

5. NADH dehydrogenase, mitochondrial (NADH2_u10m)
   5 proton [mitochondrion] + NADH(2-) [mitochondrion] + coenzyme Q10 [mitochondrion] → 4 proton [mitochondrial intermembrane space] + NAD(1-) [mitochondrion] + ubiquinol-10 [mitochondrion]
   Genes: (HGNC:17194 and HGNC:20371 and HGNC:20372 and HGNC:23987 and HGNC:30242 and HGNC:7455 and HGNC:7456 and HGNC:7458 and HGNC:7459 and HGNC:7460 and HGNC:7461 and HGNC:7462 and HGNC:7683 and HGNC:7684 and HGNC:7685 and HGNC:7686 and HGNC:7687 and HGNC:7688 and HGNC:7690 and HGNC:7691 and HGNC:7692 and HGNC:7693 and HGNC:7694 and HGNC:7695 and HGNC:7696 and HGNC:7697 and HGNC:7698 and HGNC:7699 and HGNC:7700 and HGNC:7701 and HGNC:7702 and HGNC:7703 and HGNC:7704 and HGNC:7705 and HGNC:7706 and HGNC:7707 and HGNC:7708 and HGNC:7710 and HGNC:7711 and HGNC:7712 and HGNC:7713 and HGNC:7714 and HGNC:7715 and HGNC:7716 and HGNC:7717 and HGNC:7719) or (HGNC:17194 and HGNC:20371 and HGNC:23987 and HGNC:30242 and HGNC:7455 and HGNC:7456 and HGNC:7458 and HGNC:7459 and HGNC:7460 and HGNC:7461 and HGNC:7462 and HGNC:7683 and HGNC:7684 and HGNC:7685 and HGNC:7686 and HGNC:7687 and HGNC:7688 and HGNC:7690 and HGNC:7691 and HGNC:7692 and HGNC:7693 and HGNC:7694 and HGNC:7695 and HGNC:7696 and HGNC:7697 and HGNC:7698 and HGNC:7699 and HGNC:7700 and HGNC:7701 and HGNC:7702 and HGNC:7703 and HGNC:7704 and HGNC:7705 and HGNC:7706 and HGNC:7707 and HGNC:7708 and HGNC:7710 and HGNC:7711 and HGNC:7712 and HGNC:7713 and HGNC:7714 and HGNC:7715 and HGNC:7716 and HGNC:7717 and HGNC:7719)